One subsystem of Path2Models BMID000000140270, a genome-scale metabolic model of Erwinia pyrifoliae (strain Ep1/96): 3 reactions and 4 genes.
The model assigns no subsystems; reactions are grouped by the KEGG pathway of their KEGG reaction, so a group may be only a fragment of its pathway. Arrows are two-way because the pipeline did not curate directions.

1. L-Valine:2-oxoglutarate aminotransferase, EC 2.6.1.42, 2.6.1.6
   3-methyl-2-oxobutanoate + L-glutamate ⇌ L-valine zwitterion + 2-oxoglutarate  (intracellular)
   Genes: EpC_01720 or EpC_14350 or EpC_12580 or EpC_36590

2. L-Isoleucine:2-oxoglutarate aminotransferase, EC 2.6.1.42, 2.6.1.67
   2-oxoglutarate + L-isoleucine zwitterion ⇌ (S)-3-methyl-2-oxovalerate + L-glutamate  (intracellular)
   Genes: EpC_01720 or EpC_14350

3. L-Leucine:2-oxoglutarate aminotransferase, EC 2.6.1.42, 2.6.1.6, 2.6.1.67
   4-methyl-2-oxopentanoate + L-glutamate ⇌ L-leucine zwitterion + 2-oxoglutarate  (intracellular)
   Genes: EpC_01720 or EpC_14350

Subsystem: Glucosinolate biosynthesis